A KEGG organism pathway
Organism: Aggregatibacter actinomycetemcomitans HK1651 (Prokaryotes > Bacteria > other Gammaproteobacteria > Aggregatibacter)
Derived from the reference map by orthology, which does not show that the pathway is active here.

[Reaction sequence 1]
Step 1: Ascorbate => L-Ascorbate 6-phosphate. Protein N(pi)-phospho-L-histidine + Ascorbate <=> Protein histidine + L-Ascorbate 6-phosphate (R07671, EC 2.7.1.194). Catalysed by ascorbate PTS system EIIA or EIIAB component: CF65_01694; ascorbate PTS system EIIB component: CF65_01695, CF65_02568; ascorbate PTS system EIIC component: CF65_02566.
Step 2: L-Ascorbate 6-phosphate => 3-Dehydro-L-gulonate 6-phosphate. L-Ascorbate 6-phosphate + H2O <=> 3-Dehydro-L-gulonate 6-phosphate (R07677, EC 3.1.1.-). Catalysed by L-ascorbate 6-phosphate lactonase: CF65_01696.
Step 3: 3-Dehydro-L-gulonate 6-phosphate => L-Xylulose 5-phosphate. 3-Dehydro-L-gulonate 6-phosphate + H+ <=> L-Xylulose 5-phosphate + CO2 (R07125, EC 4.1.1.85). Catalysed by 3-dehydro-L-gulonate-6-phosphate decarboxylase: CF65_01692.
Step 4: L-Xylulose 5-phosphate => L-Ribulose 5-phosphate. L-Ribulose 5-phosphate <=> L-Xylulose 5-phosphate (R03244, EC 5.1.3.22). Catalysed by L-ribulose-5-phosphate 3-epimerase: CF65_01700.
Step 5: L-Ribulose 5-phosphate <=> D-Xylulose 5-phosphate (R05850, EC 5.1.3.4). Catalysed by L-ribulose-5-phosphate 4-epimerase: CF65_01703.

[Further reactions]
  UDP-glucose => UDP-glucuronate. UDP-glucose + H2O + 2 NAD+ <=> UDP-glucuronate + 2 NADH + 2 H+ (R00286, EC 1.1.1.22). Catalysed by UDPglucose 6-dehydrogenase: CF65_00146.

This pathway is Ascorbate and aldarate metabolism - Aggregatibacter actinomycetemcomitans HK1651.
KEGG pathway aah00053
Class: Metabolism > Carbohydrate metabolism

[Modules complete in this genome]
  Ascorbate degradation, ascorbate => D-xylulose-5P (M00550)
